# Folate transport and metabolism - Campylobacter jejuni subsp. jejuni S3
KEGG pathway cjs04981
Organism: Campylobacter jejuni subsp. jejuni S3 (Prokaryotes > Bacteria > Campylobacterota > Campylobacter)
Projected from a reference pathway through KEGG orthologs, so not all of it need apply to this organism.
Class: Organismal Systems > Digestive system

Genes:
  CJS3_1251: 5-formyltetrahydrofolate cyclo-ligase [K01934; EC 6.3.3.2]
  glyA (CJS3_0392): Serine hydroxymethyltransferase [K00600; EC 2.1.2.1]
